filtered-Reactions.tbl (DriesClose/Validation-PaRMMoSaHN): estradiol biosynthesis I (via estrone)
Organism: an organism or community that the file does not name
6 reactions and 1 gene.

1. Estradiol-17beta:NAD+ 17-oxidoreductase, EC 1.1.1.62
   NAD + Estradiol ⇌ H+ + NADH + Estrone  (cytosol)
   Genes: MAHDIM_00735

2. Estradiol-17beta:NADP+ 17-oxidoreductase, EC 1.1.1.62
   NADP + Estradiol ⇌ H+ + NADPH + Estrone  (cytosol)
   Genes: MAHDIM_00735

3. Estriol:NAD+ 17-oxidoreductase, EC 1.1.1.62
   NAD + Estriol ⇌ H+ + NADH + 16alpha-Hydroxyestrone  (cytosol)
   Genes: MAHDIM_00735

4. Estriol:NADP+ 17-oxidoreductase, EC 1.1.1.62
   NADP + Estriol ⇌ H+ + NADPH + 16alpha-Hydroxyestrone  (cytosol)
   Genes: MAHDIM_00735

5. 11beta,17beta-dihydroxy-4-androsten-3-one:NAD+ 17-oxidoreductase, EC 1.1.1.62
   NAD + 11beta-Hydroxytestosterone ⇌ H+ + NADH + 4-Androsten-11beta-ol-3,17-dione  (cytosol)
   Genes: MAHDIM_00735

6. 11beta,17beta-dihydroxy-4-androsten-3-one:NADP+ 17-oxidoreductase, EC 1.1.1.62
   NADP + 11beta-Hydroxytestosterone ⇌ H+ + NADPH + 4-Androsten-11beta-ol-3,17-dione  (cytosol)
   Genes: MAHDIM_00735